Pathway: Biosynthesis of secondary metabolites - Peribacillus muralis (part 2 of 3)
KEGG pathway bmur01110
Organism: Peribacillus muralis (Prokaryotes > Bacteria > Bacilli > Peribacillus)
Derived from the reference map by orthology, which does not show that the pathway is active here.

## Riboflavin biosynthesis, plants and bacteria, GTP => riboflavin/FMN/FAD (module M00125, partly present)
5) New starting compound: D-Ribulose 5-phosphate <=> L-3,4-Dihydroxybutan-2-one 4-phosphate. Reaction R07281. No gene is listed for this step.
6) 5-Amino-6-(1-D-ribitylamino)uracil + L-3,4-Dihydroxybutan-2-one 4-phosphate <=> 6,7-Dimethyl-8-(D-ribityl)lumazine. 5-Amino-6-(1-D-ribitylamino)uracil + L-3,4-Dihydroxybutan-2-one 4-phosphate <=> 6,7-Dimethyl-8-(D-ribityl)lumazine + 2 H2O + Orthophosphate (R04457, EC 2.5.1.78). Catalysed by 6,7-dimethyl-8-ribityllumazine synthase: ABE28_002590.
7) 6,7-Dimethyl-8-(D-ribityl)lumazine <=> Riboflavin. 2 6,7-Dimethyl-8-(D-ribityl)lumazine <=> Riboflavin + 5-Amino-6-(1-D-ribitylamino)uracil (R00066, EC 2.5.1.9). Catalysed by riboflavin synthase: ABE28_002580.
8) Riboflavin <=> FMN. ATP + Riboflavin <=> ADP + FMN (R00549, EC 2.7.1.26). Catalysed by riboflavin kinase / FMN adenylyltransferase: ABE28_008185.
9) FMN <=> FAD. ATP + FMN <=> Diphosphate + FAD (R00161, EC 2.7.7.2). Catalysed by riboflavin kinase / FMN adenylyltransferase: ABE28_008185.

## Lysine biosynthesis, DAP aminotransferase pathway, aspartate => lysine (module M00527, partly present)
1) L-Aspartate <=> 4-Phospho-L-aspartate. Reaction R00480 (ABE28_002345, ABE28_008230, ABE28_016680), as in step 1 of module M00018.
2) 4-Phospho-L-aspartate <=> L-Aspartate 4-semialdehyde. Reaction R02291 (ABE28_008225), as in step 2 of module M00018.
3) L-Aspartate 4-semialdehyde <=> (2S,4S)-4-Hydroxy-2,3,4,5-tetrahydrodipicolinate. L-Aspartate 4-semialdehyde + Pyruvate <=> (2S,4S)-4-Hydroxy-2,3,4,5-tetrahydrodipicolinate + H2O (R10147, EC 4.3.3.7). Catalysed by 4-hydroxy-tetrahydrodipicolinate synthase: ABE28_008235, ABE28_014100.
4) (2S,4S)-4-Hydroxy-2,3,4,5-tetrahydrodipicolinate <=> 2,3,4,5-Tetrahydrodipicolinate. 2,3,4,5-Tetrahydrodipicolinate + NAD+ + H2O <=> (2S,4S)-4-Hydroxy-2,3,4,5-tetrahydrodipicolinate + NADH + H+ (R04198, EC 1.17.1.8). Catalysed by 4-hydroxy-tetrahydrodipicolinate reductase: ABE28_014170. Alternatively: 2,3,4,5-Tetrahydrodipicolinate + NADP+ + H2O <=> (2S,4S)-4-Hydroxy-2,3,4,5-tetrahydrodipicolinate + NADPH + H+ (R04199, EC 1.17.1.8). Catalysed by 4-hydroxy-tetrahydrodipicolinate reductase: ABE28_014170.
5) 2,3,4,5-Tetrahydrodipicolinate <=> LL-2,6-Diaminoheptanedioate. Reaction R07613. No gene is listed for this step.
6) LL-2,6-Diaminoheptanedioate <=> meso-2,6-Diaminoheptanedioate (R02735, EC 5.1.1.7). Catalysed by diaminopimelate epimerase: ABE28_013015.
7) meso-2,6-Diaminoheptanedioate <=> L-Lysine. meso-2,6-Diaminoheptanedioate <=> L-Lysine + CO2 (R00451, EC 4.1.1.20). Catalysed by diaminopimelate decarboxylase: ABE28_014570.

## Ornithine-ammonia cycle (module M00978, partly present)
1) Ammonia <=> L-Glutamine. ATP + L-Glutamate + Ammonia <=> ADP + Orthophosphate + L-Glutamine (R00253, EC 6.3.1.2). Catalysed by glutamine synthetase: ABE28_008755.
2) L-Glutamine <=> Carbamoyl phosphate. 2 ATP + L-Glutamine + HCO3- + H2O <=> 2 ADP + Orthophosphate + L-Glutamate + Carbamoyl phosphate (R00575, EC 6.3.5.5). Catalysed by carbamoyl-phosphate synthase large subunit: ABE28_006045, ABE28_007630; carbamoyl-phosphate synthase small subunit: ABE28_006040, ABE28_007625.
3) Carbamoyl phosphate <=> L-Citrulline. Carbamoyl phosphate + L-Ornithine <=> Orthophosphate + L-Citrulline (R01398, EC 2.1.3.3). Catalysed by ornithine carbamoyltransferase: ABE28_006050.
4) L-Citrulline <=> N-(L-Arginino)succinate. ATP + L-Citrulline + L-Aspartate <=> AMP + Diphosphate + N-(L-Arginino)succinate (R01954, EC 6.3.4.5). Catalysed by argininosuccinate synthase: ABE28_017090.
5) N-(L-Arginino)succinate <=> L-Arginine. N-(L-Arginino)succinate <=> Fumarate + L-Arginine (R01086, EC 4.3.2.1). Catalysed by argininosuccinate lyase: ABE28_002865, ABE28_017085.
6) L-Arginine <=> CO2 + Ammonia. Reaction R13308. No gene is listed for this step.

## Staphyloxanthin biosynthesis, bacteria, farnesyl-PP => staphyloxanthin (module M01038, partly present)
1) trans,trans-Farnesyl diphosphate <=> Presqualene diphosphate. 2 trans,trans-Farnesyl diphosphate <=> Diphosphate + Presqualene diphosphate (R00702, EC 2.5.1.21, 2.5.1.96). Catalysed by farnesyl-diphosphate farnesyltransferase: ABE28_014765; 4,4'-diapophytoene synthase: ABE28_002615.
2) Presqualene diphosphate <=> 4,4'-Diapophytoene. Presqualene diphosphate <=> 4,4'-Diapophytoene + Diphosphate (R09793, EC 2.5.1.96). Catalysed by 4,4'-diapophytoene synthase: ABE28_002615.
3) 4,4'-Diapophytoene <=> 4,4'-Diaponeurosporene. Reaction R07653. No gene is listed for this step.
4) 4,4'-Diaponeurosporene => 4,4'-Diaponeurosporen-4-al. 4,4'-Diaponeurosporene + 2 Reduced acceptor + 2 Oxygen <=> 4,4'-Diaponeurosporen-4-al + 2 Acceptor + 3 H2O (R09727, EC 1.14.99.44). Catalysed by diapolycopene oxygenase: ABE28_002620, ABE28_013810.
5) 4,4'-Diaponeurosporen-4-al => 4,4'-Diaponeurosporenic acid. 4,4'-Diaponeurosporen-4-al + Reduced acceptor + Oxygen <=> 4,4'-Diaponeurosporenic acid + Acceptor + H2O (R09728, EC 1.2.99.-). Catalysed by diapolycopene oxygenase: ABE28_002620, ABE28_013810.
6) 4,4'-Diaponeurosporenic acid <=> Glucosyl-4,4'-diaponeurosporenoate (R07655, EC 2.4.1.-). Catalysed by 4,4'-diaponeurosporenoate glycosyltransferase: ABE28_002640.
7) Glucosyl-4,4'-diaponeurosporenoate <=> Staphyloxanthin (R07656, EC 2.3.1.-). Catalysed by glycosyl-4,4'-diaponeurosporenoate acyltransferase: ABE28_002630.

## Phenylalanine biosynthesis, chorismate => phenylpyruvate => phenylalanine (module M00024, partly present)
1) Chorismate <=> Prephenate (R01715, EC 5.4.99.5). Catalysed by chorismate mutase: ABE28_014245; chorismate mutase: ABE28_016315; 3-deoxy-7-phosphoheptulonate synthase / chorismate mutase: ABE28_017330, ABE28_019110.
2) Prephenate <=> Phenylpyruvate. Prephenate <=> Phenylpyruvate + H2O + CO2 (R01373, EC 4.2.1.51). Catalysed by prephenate dehydratase: ABE28_016310.
3) Phenylpyruvate <=> L-Phenylalanine. L-Phenylalanine + 2-Oxoglutarate <=> Phenylpyruvate + L-Glutamate (R00694, EC 2.6.1.1, 2.6.1.9). Catalysed by aspartate aminotransferase: ABE28_014110; histidinol-phosphate aminotransferase: ABE28_005400, ABE28_014240.

## Trehalose biosynthesis, D-glucose-1P => trehalose (module M00565, partly present)
1) D-Glucose 1-phosphate <=> ADP-glucose. ATP + D-Glucose 1-phosphate <=> Diphosphate + ADP-glucose (R00948, EC 2.7.7.27). Catalysed by glucose-1-phosphate adenylyltransferase: ABE28_012010, ABE28_012015.
2) ADP-glucose <=> Amylose. ADP-glucose + Amylose <=> ADP + Amylose (R02421, EC 2.4.1.21). Catalysed by starch synthase: ABE28_012005.
3) Amylose <=> Starch (R02110, EC 2.4.1.18). Catalysed by 1,4-alpha-glucan branching enzyme: ABE28_012020.
4) Starch <=> Maltodextrin. Reaction R11261. No gene is listed for this step.
5) Maltodextrin <=> 1-alpha-D-[(1->4)-alpha-D-Glucosyl](n-1)-alpha-D-glucopyranoside. Reaction R01824. No gene is listed for this step.
6) 1-alpha-D-[(1->4)-alpha-D-Glucosyl](n-1)-alpha-D-glucopyranoside <=> alpha,alpha-Trehalose. Reaction R11256. No gene is listed for this step.

## Further reactions
- Presqualene diphosphate <=> Squalene. Presqualene diphosphate + NADPH + H+ <=> Diphosphate + Squalene + NADP+ (R02872, EC 2.5.1.21). Catalysed by farnesyl-diphosphate farnesyltransferase: ABE28_014765.
- 3-Oxo-OPC8-CoA <=> OPC6-CoA. OPC6-CoA + Acetyl-CoA <=> CoA + 3-Oxo-OPC8-CoA (R07891, EC 2.3.1.16). Catalysed by acetyl-CoA acyltransferase: ABE28_003575, ABE28_021810.
- 3-Oxo-OPC6-CoA <=> OPC4-CoA. OPC4-CoA + Acetyl-CoA <=> CoA + 3-Oxo-OPC6-CoA (R07895, EC 2.3.1.16). Catalysed by acetyl-CoA acyltransferase: ABE28_003575, ABE28_021810.
- 3-Oxo-OPC4-CoA <=> (+)-7-Isojasmonic acid CoA. (+)-7-Isojasmonic acid CoA + Acetyl-CoA <=> CoA + 3-Oxo-OPC4-CoA (R07899, EC 2.3.1.16). Catalysed by acetyl-CoA acyltransferase: ABE28_003575, ABE28_021810.
- Acetyl-CoA <=> Acetoacetyl-CoA. 2 Acetyl-CoA <=> CoA + Acetoacetyl-CoA (R00238, EC 2.3.1.16, 2.3.1.9). Catalysed by acetyl-CoA C-acetyltransferase: ABE28_008500, ABE28_010090, ABE28_010100, ABE28_018515, ABE28_023020; acetyl-CoA acyltransferase: ABE28_003575, ABE28_021810.
- 2-Phosphoglycolate <=> Glycolate. 2-Phosphoglycolate + H2O <=> Glycolate + Orthophosphate (R01334, EC 3.1.3.18). Catalysed by phosphoglycolate phosphatase: ABE28_002495.
- Glycolate + Oxygen <=> Glyoxylate + Hydrogen peroxide (R00475, EC 1.1.3.15). Catalysed by glycolate dehydrogenase FAD-linked subunit: ABE28_011670, ABE28_016795; glycolate dehydrogenase iron-sulfur subunit: ABE28_011665, ABE28_016790.
- Hydrogen peroxide <=> Oxygen. 2 Hydrogen peroxide <=> Oxygen + 2 H2O (R00009, EC 1.11.1.6). Catalysed by catalase: ABE28_005445, ABE28_011565, ABE28_021185, ABE28_022315, ABE28_023615.
- Glyoxylate + L-Glutamate <=> 2-Oxoglutarate + Glycine. Glycine + 2-Oxoglutarate <=> Glyoxylate + L-Glutamate (R00372, EC 2.6.1.-). Catalysed by 2-aminoadipate transaminase: ABE28_020975.
- Glycine <=> L-Serine. 5,10-Methylenetetrahydrofolate + Glycine + H2O <=> Tetrahydrofolate + L-Serine (R00945, EC 2.1.2.1). Catalysed by glycine hydroxymethyltransferase: ABE28_022885.
- Hydroxypyruvate <=> D-Glycerate. D-Glycerate + NAD+ <=> Hydroxypyruvate + NADH + H+ (R01388, EC 1.1.1.26). Catalysed by glyoxylate reductase: ABE28_006400.
- Glycine <=> Ammonia. Glycine + Tetrahydrofolate + NAD+ <=> 5,10-Methylenetetrahydrofolate + Ammonia + CO2 + NADH + H+ (R01221, EC 1.4.1.27). Catalysed by glycine cleavage system P protein (glycine dehydrogenase) subunit 1: ABE28_015075; glycine cleavage system P protein (glycine dehydrogenase) subunit 2: ABE28_015070; dihydrolipoyl dehydrogenase: ABE28_005390, ABE28_007160, ABE28_014870; glycine cleavage system T protein (aminomethyltransferase): ABE28_015080; glycine cleavage system H protein: ABE28_021795.
- 2-Methoxy-6-all-trans-polyprenyl-1,4-benzoquinol <=> 5-Methoxy-2-methyl-3-(all-trans-polyprenyl)benzene-1,4-diol. S-Adenosyl-L-methionine + 2-Methoxy-6-all-trans-polyprenyl-1,4-benzoquinol <=> S-Adenosyl-L-homocysteine + 5-Methoxy-2-methyl-3-(all-trans-polyprenyl)benzene-1,4-diol (R09737, EC 2.1.1.201). Catalysed by demethylmenaquinone methyltransferase / 2-methoxy-6-polyprenyl-1,4-benzoquinol methylase: ABE28_014275.
- Glycine <=> 5-Aminolevulinate. Succinyl-CoA + Glycine <=> 5-Aminolevulinate + CoA + CO2 (R00830, EC 2.3.1.37). Catalysed by 5-aminolevulinate synthase: ABE28_018845.
- Anthraniloyl-CoA <=> 2-Methylquinolin-4-ol. Anthraniloyl-CoA + 2 Malonyl-CoA <=> 2-Methylquinolin-4-ol + 3 CO2 + 3 CoA (R12049, EC 2.3.1.-). Catalysed by acyl carrier protein: ABE28_007795.
- Indoleglycerol phosphate <=> Indole. Indoleglycerol phosphate <=> Indole + D-Glyceraldehyde 3-phosphate (R02340, EC 4.2.1.20). Catalysed by tryptophan synthase alpha chain: ABE28_007225; tryptophan synthase beta chain: ABE28_007220.
- L-Methionine <=> S-Adenosyl-L-methionine. Orthophosphate + Diphosphate + S-Adenosyl-L-methionine <=> ATP + L-Methionine + H2O (R00177, EC 2.5.1.6). Catalysed by S-adenosylmethionine synthetase: ABE28_020655.
- L-4-Hydroxyphenylglycine + L-Arginine + L-Serine <=> Nocardicin G. 5 ATP + 3 L-4-Hydroxyphenylglycine + L-Arginine + L-Serine + H2O <=> 5 AMP + 5 Diphosphate + Nocardicin G + L-4-Hydroxyphenylglycyl-L-arginine (R10880). Catalysed by MbtH protein: ABE28_001175.
- dTDP-4-dehydro-beta-L-rhamnose <=> dTDP-L-rhamnose. dTDP-L-rhamnose + NADP+ <=> dTDP-4-dehydro-beta-L-rhamnose + NADPH + H+ (R02777, EC 1.1.1.133). Catalysed by dTDP-4-dehydrorhamnose reductase: ABE28_012590.
- L-Lysine <=> N6-Hydroxy-L-lysine. L-Lysine + Oxygen + NADPH + H+ <=> N6-Hydroxy-L-lysine + NADP+ + H2O (R00448, EC 1.14.13.59). Catalysed by lysine N6-hydroxylase: ABE28_023565.
- Fe-coproporphyrin III <=> Heme. Fe-coproporphyrin III + 2 Hydrogen peroxide <=> Heme + 2 CO2 + 4 H2O (R11522, EC 1.3.98.5). Catalysed by hydrogen peroxide-dependent heme synthase: ABE28_023110.
- L-Arogenate <=> L-Phenylalanine. L-Arogenate <=> L-Phenylalanine + H2O + CO2 (R00691, EC 4.2.1.51). Catalysed by prephenate dehydratase: ABE28_016310.
- trans,trans-Farnesyl diphosphate <=> di-trans,poly-cis-Undecaprenyl diphosphate. trans,trans-Farnesyl diphosphate + 8 Isopentenyl diphosphate <=> di-trans,poly-cis-Undecaprenyl diphosphate + 8 Diphosphate (R06447, EC 2.5.1.31). Catalysed by undecaprenyl diphosphate synthase: ABE28_008115.
- trans,trans-Farnesyl diphosphate <=> all-trans-Heptaprenyl diphosphate. trans,trans-Farnesyl diphosphate + 4 Isopentenyl diphosphate <=> all-trans-Heptaprenyl diphosphate + 4 Diphosphate (R09247, EC 2.5.1.30). Catalysed by heptaprenyl diphosphate synthase component 1: ABE28_014280; heptaprenyl diphosphate synthase component 2: ABE28_014270.
- Acyl-carrier protein + Malonyl-CoA <=> Malonyl-[acyl-carrier protein]. Malonyl-CoA + Acyl-carrier protein <=> CoA + Malonyl-[acyl-carrier protein] (R01626, EC 2.3.1.39). Catalysed by [acyl-carrier-protein] S-malonyltransferase: ABE28_007785.
- Acetyl-CoA <=> Malonyl-CoA. ATP + Acetyl-CoA + HCO3- <=> ADP + Orthophosphate + Malonyl-CoA (R00742, EC 6.4.1.2). Catalysed by acetyl-CoA carboxylase, biotin carboxylase subunit: ABE28_010985, ABE28_014960; acetyl-CoA carboxylase carboxyl transferase subunit alpha: ABE28_017000; acetyl-CoA carboxylase carboxyl transferase subunit beta: ABE28_017005; acetyl-CoA carboxylase biotin carboxyl carrier protein: ABE28_010990, ABE28_014965.
- Acetaldehyde <=> Acetate. Acetaldehyde + NAD+ + H2O <=> Acetate + NADH + H+ (R00710, EC 1.2.1.3). Catalysed by aldehyde dehydrogenase (NAD+): ABE28_002625, ABE28_005130, ABE28_006590, ABE28_013555, ABE28_017555, ABE28_022210.
- Acetate <=> Acetyl-CoA. ATP + Acetate + CoA <=> AMP + Diphosphate + Acetyl-CoA (R00235, EC 6.2.1.1). Catalysed by acetyl-CoA synthetase: ABE28_017215, ABE28_017300.
- Propanoyl-CoA + Acetyl-CoA <=> 2-Methylacetoacetyl-CoA. Propanoyl-CoA + Acetyl-CoA <=> CoA + 2-Methylacetoacetyl-CoA (R00927, EC 2.3.1.16). Catalysed by acetyl-CoA acyltransferase: ABE28_003575, ABE28_021810.
- Malonyl-CoA <=> Dodecanoyl-[acyl-carrier protein]. Malonyl-CoA + Acetyl-CoA <=> Dodecanoyl-[acyl-carrier protein] (R11671). Catalysed by 3-oxoacyl-[acyl-carrier protein] reductase: ABE28_006990, ABE28_007790, fabG (ABE28_008300), ABE28_008455, ABE28_010790, fabG (ABE28_013080); enoyl-[acyl-carrier protein] reductase I: ABE28_006220; [acyl-carrier-protein] S-malonyltransferase: ABE28_007785.
- L-Aspartate <=> Oxaloacetate. L-Aspartate + 2-Oxoglutarate <=> Oxaloacetate + L-Glutamate (R00355, EC 2.6.1.1). Catalysed by aspartate aminotransferase: ABE28_014110.
- Oxaloacetate <=> Phosphoenolpyruvate. ATP + Oxaloacetate <=> ADP + Phosphoenolpyruvate + CO2 (R00341, EC 4.1.1.49). Catalysed by phosphoenolpyruvate carboxykinase (ATP): ABE28_020660.
- sn-Glycerol 1-phosphate <=> Heptaprenylglyceryl phosphate. sn-Glycerol 1-phosphate + all-trans-Heptaprenyl diphosphate <=> Heptaprenylglyceryl phosphate + Diphosphate (R12699, EC 2.5.1.-). Catalysed by heptaprenylglyceryl phosphate synthase: ABE28_001965.
- Heptaprenylglycerol <=> Diacetylheptaprenylglycerol. Heptaprenylglycerol + 2 Acetyl-CoA <=> Diacetylheptaprenylglycerol + 2 CoA (R12701, EC 2.3.1.-). Catalysed by heptaprenylglycerol acetyltransferase: ABE28_022265.
- Pyruvate <=> Phosphoenolpyruvate. ATP + Pyruvate <=> ADP + Phosphoenolpyruvate (R00200, EC 2.7.1.40). Catalysed by pyruvate kinase: ABE28_016990.
- Pyruvate <=> Acetyl-CoA. Pyruvate + CoA + NAD+ <=> Acetyl-CoA + CO2 + NADH + H+ (R00209, EC 1.2.1.104). Catalysed by pyruvate dehydrogenase E1 component subunit alpha: ABE28_007145, ABE28_009770; pyruvate dehydrogenase E1 component subunit beta: ABE28_007150, ABE28_009775; dihydrolipoyl dehydrogenase: ABE28_005390, ABE28_007160, ABE28_014870; pyruvate dehydrogenase E2 component (dihydrolipoyllysine-residue acetyltransferase): ABE28_007155.
- Pyruvate <=> Acetyl-CoA. 2 Reduced ferredoxin + Acetyl-CoA + CO2 + 2 H+ <=> 2 Oxidized ferredoxin + Pyruvate + CoA (R01196, EC 1.2.7.11). Catalysed by 2-oxoglutarate/2-oxoacid ferredoxin oxidoreductase subunit alpha: ABE28_008355; 2-oxoglutarate/2-oxoacid ferredoxin oxidoreductase subunit beta: ABE28_008360.
- Dopamine <=> 3,4-Dihydroxyphenylacetaldehyde. Dopamine + H2O + Oxygen <=> 3,4-Dihydroxyphenylacetaldehyde + Ammonia + Hydrogen peroxide (R04300, EC 1.4.3.4). Catalysed by monoamine oxidase: ABE28_010950.
- L-Tyrosine <=> 3-(4-Hydroxyphenyl)pyruvate. L-Tyrosine + 2-Oxoglutarate <=> 3-(4-Hydroxyphenyl)pyruvate + L-Glutamate (R00734, EC 2.6.1.1, 2.6.1.9). Catalysed by aspartate aminotransferase: ABE28_014110; histidinol-phosphate aminotransferase: ABE28_005400, ABE28_014240.
- Dimethylallyl diphosphate <=> tRNA containing 6-isopentenyladenosine. Dimethylallyl diphosphate + tRNA adenine <=> Diphosphate + tRNA containing 6-isopentenyladenosine (R01122, EC 2.5.1.75). Catalysed by tRNA dimethylallyltransferase: ABE28_008720.
- Dimethylallyl diphosphate <=> 1-Hydroxy-2-methyl-2-butenyl 4-diphosphate. Dimethylallyl diphosphate + 2 Oxidized ferredoxin + H2O <=> 1-Hydroxy-2-methyl-2-butenyl 4-diphosphate + 2 Reduced ferredoxin + 2 H+ (R08210, EC 1.17.7.4). Catalysed by 4-hydroxy-3-methylbut-2-en-1-yl diphosphate reductase: ABE28_015340.
- Menaquinone <=> Menaquinol. Menaquinone + H+ + NADH <=> Menaquinol + NAD+ (R02964, EC 1.6.5.2). Catalysed by NAD(P)H dehydrogenase (quinone): ABE28_003675, ABE28_019515.
- Isochorismate <=> (2S,3S)-2,3-Dihydro-2,3-dihydroxybenzoate. Isochorismate + H2O <=> (2S,3S)-2,3-Dihydro-2,3-dihydroxybenzoate + Pyruvate (R03037, EC 3.3.2.1). Catalysed by bifunctional isochorismate lyase / aryl carrier protein: ABE28_001165.
- (2S,3S)-2,3-Dihydro-2,3-dihydroxybenzoate <=> 2,3-Dihydroxybenzoate. (2S,3S)-2,3-Dihydro-2,3-dihydroxybenzoate + NAD+ <=> 2,3-Dihydroxybenzoate + NADH + H+ (R01505, EC 1.3.1.28). Catalysed by 2,3-dihydro-2,3-dihydroxybenzoate dehydrogenase: ABE28_001150.
- 2,3-Dihydroxybenzoate <=> Enterochelin. 6 ATP + 3 2,3-Dihydroxybenzoate + 3 L-Serine <=> Enterochelin + 6 AMP + 6 Diphosphate (R07644, EC 6.3.2.14). Catalysed by bifunctional isochorismate lyase / aryl carrier protein: ABE28_001165; 2,3-dihydroxybenzoate---[aryl-carrier protein] ligase: ABE28_001160.
- Phylloquinol <=> Phylloquinone. Phylloquinone + NADH + H+ <=> Phylloquinol + NAD+ (R03816, EC 1.6.5.2). Catalysed by NAD(P)H dehydrogenase (quinone): ABE28_003675, ABE28_019515.
- Diacetyl <=> (S)-Acetoin. Diacetyl + NADH + H+ <=> (S)-Acetoin + NAD+ (R09078, EC 1.1.1.304). Catalysed by meso-butanediol dehydrogenase / (S,S)-butanediol dehydrogenase / diacetyl reductase: ABE28_006870.
- L-Valine <=> 3-Methyl-2-oxobutanoic acid. L-Valine + H2O + NAD+ <=> 3-Methyl-2-oxobutanoic acid + Ammonia + NADH + H+ (R01434, EC 1.4.1.9). Catalysed by leucine dehydrogenase: ABE28_014875.
- L-Isoleucine <=> (S)-3-Methyl-2-oxopentanoic acid. L-Isoleucine + NAD+ + H2O <=> (S)-3-Methyl-2-oxopentanoic acid + Ammonia + NADH + H+ (R02196, EC 1.4.1.9). Catalysed by leucine dehydrogenase: ABE28_014875.
- 2-Oxoglutarate <=> Succinyl-CoA. 2 Reduced ferredoxin + Succinyl-CoA + CO2 + 2 H+ <=> 2 Oxidized ferredoxin + 2-Oxoglutarate + CoA (R01197, EC 1.2.7.11, 1.2.7.3). Catalysed by 2-oxoglutarate/2-oxoacid ferredoxin oxidoreductase subunit alpha: ABE28_008355; 2-oxoglutarate/2-oxoacid ferredoxin oxidoreductase subunit beta: ABE28_008360.
- 2-Oxoglutarate <=> Succinyl-CoA. 2-Oxoglutarate + CoA + NAD+ <=> Succinyl-CoA + CO2 + NADH + H+ (R08549, EC 1.2.1.105). Catalysed by 2-oxoglutarate dehydrogenase E1 component: ABE28_012975; dihydrolipoyl dehydrogenase: ABE28_005390, ABE28_007160, ABE28_014870; 2-oxoglutarate dehydrogenase E2 component (dihydrolipoamide succinyltransferase): ABE28_012970.
- L-Glutamate <=> 2-Oxoglutarate. 2 L-Glutamate + NADP+ <=> L-Glutamine + 2-Oxoglutarate + NADPH + H+ (R00114, EC 1.4.1.13). Catalysed by glutamate synthase (NADPH) large chain: ABE28_003700, ABE28_020575; glutamate synthase (NADPH) small chain: ABE28_020570.
- L-Glutamate <=> L-Glutamyl 5-phosphate. ATP + L-Glutamate <=> ADP + L-Glutamyl 5-phosphate (R00239, EC 2.7.2.11). Catalysed by glutamate 5-kinase: ABE28_013855.
- L-Glutamate <=> N-Acetyl-L-glutamate. Acetyl-CoA + L-Glutamate <=> CoA + N-Acetyl-L-glutamate (R00259, EC 2.3.1.1). Catalysed by glutamate N-acetyltransferase / amino-acid N-acetyltransferase: ABE28_006025.
- N-Acetyl-L-glutamate <=> N-Acetyl-L-glutamate 5-phosphate. ATP + N-Acetyl-L-glutamate <=> ADP + N-Acetyl-L-glutamate 5-phosphate (R02649, EC 2.7.2.8). Catalysed by acetylglutamate kinase: ABE28_006030.
- L-Glutamate + L-Aspartate 4-semialdehyde <=> 2-Oxoglutarate + L-2,4-Diaminobutanoate (R06977, EC 2.6.1.76). Catalysed by diaminobutyrate-2-oxoglutarate transaminase: ABE28_023585.
- Links L-2,4-Diaminobutanoate and 1,3-Diaminopropane. L-2,4-Diaminobutanoate <=> 1,3-Diaminopropane + CO2 (R07650, EC 4.1.1.86). Catalysed by L-2,4-diaminobutyrate decarboxylase: ABE28_023580.
- Uroporphyrinogen I <=> Coproporphyrinogen I. Uroporphyrinogen I <=> Coproporphyrinogen I + 4 CO2 (R04972, EC 4.1.1.37). Catalysed by uroporphyrinogen decarboxylase: ABE28_005785.
- Coproporphyrinogen III <=> Coproporphyrin III. Coproporphyrinogen III + 3 Oxygen <=> Coproporphyrin III + 3 Hydrogen peroxide (R04178, EC 1.3.3.15). Catalysed by protoporphyrinogen/coproporphyrinogen III oxidase: ABE28_001050.
- Heme <=> Heme O. Heme + H2O + trans,trans-Farnesyl diphosphate <=> Heme O + Diphosphate (R07411, EC 2.5.1.141). Catalysed by heme o synthase: ABE28_007305.
- Heme O <=> Heme A. Heme O + H2O + 2 Acceptor <=> Heme A + 2 Reduced acceptor (R07412, EC 1.17.99.9). Catalysed by heme a synthase: ABE28_007300.
- Heme <=> 5-Oxo-delta-bilirubin. Heme + 5 Reduced acceptor + 4 Oxygen <=> 5-Oxo-delta-bilirubin + Fe2+ + Formaldehyde + 5 Acceptor + 4 H2O (R10468, EC 1.14.99.48). Catalysed by heme oxygenase (staphylobilin-producing): ABE28_003985, ABE28_023625.
- Heme <=> Biliverdin-IX-delta. Heme + 3 Reduced acceptor + 3 Oxygen <=> Biliverdin-IX-delta + CO + Fe2+ + 3 Acceptor + 3 H2O (R11816, EC 1.14.99.58). Catalysed by heme oxygenase (biliverdin-IX-beta and delta-forming): ABE28_021385.
- 3-Phospho-D-glycerate <=> 3-Phospho-D-glyceroyl phosphate. ATP + 3-Phospho-D-glycerate <=> ADP + 3-Phospho-D-glyceroyl phosphate (R01512, EC 2.7.2.3). Catalysed by phosphoglycerate kinase: ABE28_022140.
- 3-Phospho-D-glycerate <=> 3-Phosphonooxypyruvate. 3-Phospho-D-glycerate + NAD+ <=> 3-Phosphonooxypyruvate + NADH + H+ (R01513, EC 1.1.1.95). Catalysed by D-3-phosphoglycerate dehydrogenase / 2-oxoglutarate reductase: ABE28_014460, ABE28_018905.
- L-Serine <=> Pyruvate. L-Serine <=> Pyruvate + Ammonia (R00220, EC 4.3.1.17, 4.3.1.19). Catalysed by L-serine dehydratase: ABE28_007760, ABE28_007765, ABE28_020090, ABE28_020095; threonine dehydratase: ABE28_013360.
- L-Serine <=> O-Phospho-L-serine. O-Phospho-L-serine + H2O <=> L-Serine + Orthophosphate (R00582, EC 3.1.3.3). Catalysed by phosphoserine phosphatase: ABE28_003805.
- O-Phospho-L-serine <=> 3-Phosphonooxypyruvate. O-Phospho-L-serine + 2-Oxoglutarate <=> 3-Phosphonooxypyruvate + L-Glutamate (R04173, EC 2.6.1.52). Catalysed by phosphoserine aminotransferase: ABE28_005745.
- L-Cystathionine <=> L-Cysteine. L-Cystathionine + H2O <=> L-Cysteine + Ammonia + 2-Oxobutanoate (R01001, EC 4.4.1.1). Catalysed by cystathionine gamma-lyase / homocysteine desulfhydrase: ABE28_015665.
- L-Cystathionine <=> L-Homocysteine. L-Cystathionine + H2O <=> L-Homocysteine + Ammonia + Pyruvate (R01286, EC 4.4.1.13). Catalysed by cysteine-S-conjugate beta-lyase: ABE28_005510; cysteine-S-conjugate beta-lyase: ABE28_021360.
- L-Homocysteine <=> L-Methionine. 5-Methyltetrahydrofolate + L-Homocysteine <=> Tetrahydrofolate + L-Methionine (R00946, EC 2.1.1.13). Catalysed by 5-methyltetrahydrofolate--homocysteine methyltransferase: ABE28_012990; methionine synthase / methylenetetrahydrofolate reductase (NADH): ABE28_012995.
- 2-(2'-Methylthio)ethylmalic acid <=> 3-(2'-Methylthio)ethylmalic acid (R08620, EC 4.2.1.170). Catalysed by 3-isopropylmalate/(R)-2-methylmalate dehydratase large subunit: ABE28_016520.
- 2-Oxo-5-methylthiopentanoic acid <=> Homomethionine. 2-Oxo-5-methylthiopentanoic acid + L-Amino acid <=> Homomethionine + 2-Oxo acid (R08622, EC 2.6.1.-). Catalysed by branched-chain amino acid aminotransferase: ABE28_012185.
- D-Glycerate <=> 2-Phospho-D-glycerate. D-Glycerate + ATP <=> 2-Phospho-D-glycerate + ADP (R08572, EC 2.7.1.165). Catalysed by glycerate 2-kinase: ABE28_006475.
- 2-Phospho-D-glycerate <=> Phosphoenolpyruvate. 2-Phospho-D-glycerate <=> Phosphoenolpyruvate + H2O (R00658, EC 4.2.1.11). Catalysed by enolase 1/2/3: ABE28_022125.
- 2-Phospho-D-glycerate <=> 3-Phospho-D-glycerate (R01518, EC 5.4.2.11, 5.4.2.12). Catalysed by 2,3-bisphosphoglycerate-dependent phosphoglycerate mutase: ABE28_004070; 2,3-bisphosphoglycerate-independent phosphoglycerate mutase: ABE28_022130.
- Ammonia <=> L-Glutamine. L-Glutamine + H2O <=> L-Glutamate + Ammonia (R00256, EC 3.5.1.2, 6.3.5.5). Catalysed by carbamoyl-phosphate synthase large subunit: ABE28_006045, ABE28_007630; carbamoyl-phosphate synthase small subunit: ABE28_006040, ABE28_007625; phosphoribosylformylglycinamidine synthase subunit PurQ / glutaminase: ABE28_001910.
- L-Proline <=> (S)-1-Pyrroline-5-carboxylate. L-Proline + NAD+ <=> (S)-1-Pyrroline-5-carboxylate + NADH + H+ (R01248, EC 1.5.1.2). Catalysed by pyrroline-5-carboxylate reductase: ABE28_004780, ABE28_014735.
- L-Proline <=> (S)-1-Pyrroline-5-carboxylate. L-Proline + NADP+ <=> (S)-1-Pyrroline-5-carboxylate + NADPH + H+ (R01251, EC 1.5.1.2). Catalysed by pyrroline-5-carboxylate reductase: ABE28_004780, ABE28_014735.
- L-Proline <=> (S)-1-Pyrroline-5-carboxylate. L-Proline + Quinone <=> (S)-1-Pyrroline-5-carboxylate + Hydroquinone (R01253, EC 1.5.5.2). Catalysed by proline dehydrogenase: ABE28_020990, ABE28_021825.
- ATP + Glycerol <=> ADP + sn-Glycerol 3-phosphate (R00847, EC 2.7.1.30). Catalysed by glycerol kinase: ABE28_021020.
- Links D-Glyceraldehyde and D-Glycerate. D-Glyceraldehyde + NAD+ + H2O <=> D-Glycerate + NADH + H+ (R01752, EC 1.2.1.3). Catalysed by aldehyde dehydrogenase (NAD+): ABE28_002625, ABE28_005130, ABE28_006590, ABE28_013555, ABE28_017555, ABE28_022210.
- CDP-diacylglycerol <=> Phosphatidylserine. CDP-diacylglycerol + L-Serine <=> CMP + Phosphatidylserine (R01800, EC 2.7.8.8). Catalysed by CDP-diacylglycerol---serine O-phosphatidyltransferase: ABE28_015635.
- Phosphatidylserine <=> Phosphatidylethanolamine. Phosphatidylserine <=> Phosphatidylethanolamine + CO2 (R02055, EC 4.1.1.65). Catalysed by phosphatidylserine decarboxylase: ABE28_015630.
- Phosphatidate <=> CDP-diacylglycerol. CTP + Phosphatidate <=> Diphosphate + CDP-diacylglycerol (R01799, EC 2.7.7.41). Catalysed by phosphatidate cytidylyltransferase: ABE28_008120.
- Phosphatidate <=> 1-Acyl-sn-glycerol 3-phosphate. Phosphatidate + CoA <=> 1-Acyl-sn-glycerol 3-phosphate + Acyl-CoA (R02241, EC 2.3.1.51). Catalysed by 1-acyl-sn-glycerol-3-phosphate acyltransferase: ABE28_014360.
- 1,2-Diacyl-sn-glycerol <=> Phosphatidate. ATP + 1,2-Diacyl-sn-glycerol <=> ADP + Phosphatidate (R02240, EC 2.7.1.107). Catalysed by diacylglycerol kinase (ATP): ABE28_001040, ABE28_002020.
- ADP <=> ATP. ATP + NDP <=> ADP + Nucleoside triphosphate (R00331, EC 2.7.4.6). Catalysed by nucleoside-diphosphate kinase: ABE28_014265.
- L-Ornithine <=> L-Glutamate 5-semialdehyde. L-Ornithine + 2-Oxoglutarate <=> L-Glutamate 5-semialdehyde + L-Glutamate (R00667, EC 2.6.1.13). Catalysed by ornithine--oxo-acid transaminase: ABE28_017985.
- L-Glutamate 5-semialdehyde <=> L-Glutamyl 5-phosphate. L-Glutamate 5-semialdehyde + Orthophosphate + NADP+ <=> L-Glutamyl 5-phosphate + NADPH + H+ (R03313, EC 1.2.1.41). Catalysed by glutamate-5-semialdehyde dehydrogenase: ABE28_013850.
